Redox Metabolism in Streptomyces coelicolor A3(2)
Subsystem of modelS (sulheim/iKS1317), a genome-scale metabolic model of Streptomyces coelicolor A3(2). It holds 5 reactions and 5 genes.
The model file names no subsystems; reactions are grouped by the subsystem or pathway that their identifiers have in BiGG, VMH, KEGG or MetaCyc, so a group may be only a fragment of its pathway.

1. cys-1L-myo-inositol 2-deoxy-D-glucopyranoside synthase (CIGAMS)
   ATP + L-Cysteine + 1-O-(2-Amino-2-deoxy-alpha-D-glucopyranosyl)-1D-myo-inositol => AMP + 1-O-[2-(L-Cysteinamido)-2-deoxy-alpha-D-glucopyranosyl]-1D-myo-inositol + 2 H+ + Diphosphate  (cytoplasm)
   Genes: cysS

2. cytochrome oxidase bd (menaquinol-9: 2 protons) (CYTBD2)
   2 H+ [cytoplasm] + Menaquinol 9 [cytoplasm] + 0.5 O2 [cytoplasm] => H2O [cytoplasm] + 2 H+ [extracellular] + Menaquinone 9 [cytoplasm]
   Genes: SCO3945 and SCO3946

3. mycothiol reductase (nadp dependent) (MYCTR)
   2 mycothiol (reduced) + Nicotinamide adenine dinucleotide phosphate <=> H+ + Mycothione + Nicotinamide adenine dinucleotide phosphate - reduced  (cytoplasm)

4. Peroxidase (multiple substrates) (PRDX), EC 1.11.1.7
   Hydrogen peroxide + Methanol => Formaldehyde + 2 H2O  (cytoplasm)
   Genes: cpeB

5. aldehyde dehydrogenase (formaldehyde, NAD) (ALDD1), EC 1.2.1.46
   Formaldehyde + H2O + Nicotinamide adenine dinucleotide => Formate + 2 H+ + Nicotinamide adenine dinucleotide - reduced  (cytoplasm)
   Genes: 2SCD60.21c

Genes: 2SCD60.21c, cysS, SCO3945, SCO3946, cpeB